Alanine, aspartate and glutamate metabolism in Bartonella grahamii (strain as4aup)
Subsystem of Path2Models BMID000000140770, a genome-scale metabolic model of Bartonella grahamii (strain as4aup). It holds 21 reactions and 29 genes.
The model assigns no subsystems; reactions are grouped by the KEGG pathway of their KEGG reaction, so a group may be only a fragment of its pathway. Arrows are two-way because the pipeline did not curate directions.

reaction | equation | compartment | EC | gene rule | PMID
MNXR55597_i: 5-phosphoribosylamine:diphosphate phospho-alpha-D-ribosyltransferase (glutamate-amidating) | H2O + L-glutamine zwitterion + 5-phosphoribosyl diphosphate <-> diphosphate(3-) + 5-phosphonato-D-ribosylaminium(1-) + L-glutamate | intracellular | 2.4.2.14 | Bgr_06080 or MetaCyc_GJI6_606_MONOMER | -
MNXR33037_i: hydrogen-carbonate:L-glutamine amido-ligase (ADP-forming, carbamate-phosphorylating) | H2O + 2 ATP + L-glutamine zwitterion + bicarbonate <-> 2 H(+) + carbamoyl phosphate(2-) + 2 ADP + L-glutamate + phosphate | intracellular | 6.3.5.5 | Bgr_05610 or Bgr_14300 or MetaCyc_GJI6_560_MONOMER or MetaCyc_GJI6_1427_MONOMER | -
MNXR856_i: carbamoyl-phosphate:L-aspartate carbamoyltransferase | H(+) + N-carbamoyl-L-aspartate(2-) + phosphate <-> carbamoyl phosphate(2-) + L-aspartate(1-) | intracellular | 2.1.3.2 | Bgr_11110 or MetaCyc_GJI6_1110_MONOMER | -
MNXR54990_i: IMP:L-aspartate ligase (GDP-forming) | H(+) + IMP(2-) + L-aspartate(1-) + GTP <-> 2 H(+) + GDP(2-) + N(6)-(1,2-dicarboxylatoethyl)-AMP(4-) + phosphate | intracellular | 6.3.4.4 | Bgr_03860 or MetaCyc_GJI6_386_MONOMER | -
MNXR514_i: N6-(1,2-dicarboxyethyl)AMP AMP-lyase (fumarate-forming) | AMP + fumarate(2-) <-> N(6)-(1,2-dicarboxylatoethyl)-AMP(4-) | intracellular | 4.3.2.2 | Bgr_11960 or MetaCyc_GJI6_1195_MONOMER | -
MNXR842_i: L-Asparagine amidohydrolase | NH4(+) + L-aspartate(1-) <-> L-asparagine zwitterion + H2O | intracellular | 3.5.1.1, 3.5.1.38, 3.5.5.4 | Bgr_02160 or MetaCyc_GJI6_216_MONOMER | -
MNXR844_i: L-aspartate:ammonia ligase (AMP-forming) | H(+) + diphosphate(3-) + AMP + L-asparagine zwitterion <-> NH4(+) + ATP + L-aspartate(1-) | intracellular | 6.3.1.1, 6.3.5.4 | Bgr_02160 | -
MNXR32641_i: L-Aspartate:2-oxoglutarate aminotransferase | oxaloacetate + L-glutamate <-> 2-oxoglutarate + L-aspartate(1-) | intracellular | 2.6.1.1 | Bgr_05590 or MetaCyc_GJI6_558_MONOMER | -
MNXR32818_i: L-glutamate:NAD+ oxidoreductase (deaminating) | H2O + NAD(+) + L-glutamate <-> H(+) + NADH(2-) + NH4(+) + 2-oxoglutarate | intracellular | 1.4.1.2, 1.4.1.3, 1.4.1.4 | Bgr_19660 or Bgr_05590 or MetaCyc_GJI6_1958_MONOMER | -
MNXR31608_i: L-glutamate:NAD+ oxidoreductase (transaminating) | H(+) + NADH(2-) + 2-oxoglutarate + L-glutamine zwitterion <-> NAD(+) + 2 L-glutamate | intracellular | 1.4.1.14 | Bgr_05590 or Bgr_19660 | -
MNXR32767_i: L-Glutamate:ammonia ligase (ADP-forming) | H(+) + L-glutamine zwitterion + ADP + phosphate <-> NH4(+) + ATP + L-glutamate | intracellular | 6.3.1.2 | Bgr_04190 or Bgr_12420 or MetaCyc_GJI6_419_MONOMER or MetaCyc_GJI6_1240_MONOMER | -
MNXR37162_i: L-glutamine:D-fructose-6-phosphate isomerase (deaminating) | L-glutamine zwitterion + beta-D-fructofuranose 6-phosphate(2-) <-> 2-ammonio-2-deoxy-D-glucopyranose 6-phosphate(1-) + L-glutamate | intracellular | 2.6.1.16 | Bgr_12150 or MetaCyc_GJI6_1214_MONOMER | -
MNXR32746_i: L-Glutamine amidohydrolase | H2O + L-glutamine zwitterion <-> NH4(+) + L-glutamate | intracellular | 1.4.1.13, 1.4.7.1, 3.5.1.2, 3.5.1.38, 4.3.3.6, 6.3.5.4, 6.3.5.5 | Bgr_04190 or Bgr_12420 or MetaCyc_GJI6_560_MONOMER or MetaCyc_GJI6_1427_MONOMER | -
MNXR33036_i: L-aspartate:L-glutamine amido-ligase (AMP-forming) | H2O + ATP + L-glutamine zwitterion + L-aspartate(1-) <-> H(+) + diphosphate(3-) + AMP + L-asparagine zwitterion + L-glutamate | intracellular | 6.3.5.4 | Bgr_02160 | -
MNXR31609_i: L-Glutamate:NADP+ oxidoreductase (transaminating) | H(+) + 2-oxoglutarate + L-glutamine zwitterion + NADPH <-> NADP(+) + 2 L-glutamate | intracellular | 1.4.1.13 | Bgr_05590 or Bgr_19660 | -
MNXR33333_i: L-Glutamate:NADP+ oxidoreductase (deaminating) | H2O + NADP(+) + L-glutamate <-> H(+) + NH4(+) + 2-oxoglutarate + NADPH | intracellular | 1.4.1.13, 1.4.1.2, 1.4.1.3, 1.4.1.4 | Bgr_05590 or Bgr_19660 | -
MNXR32635_i: L-Alanine:2-oxoglutarate aminotransferase | pyruvate + L-glutamate <-> 2-oxoglutarate + L-alanine zwitterion | intracellular | 2.6.1.2 | Bgr_05590 | -
MNXR6370_i: Carbon-dioxide:ammonia ligase (ADP-forming,carbamate-phosphorylating) | 3 H(+) + carbamoyl phosphate(2-) + 2 ADP + phosphate <-> CO(2) + NH4(+) + H2O + 2 ATP | intracellular | 6.3.4.16 | MetaCyc_GJI6_560_MONOMER or MetaCyc_GJI6_1427_MONOMER | -
MNXR4910_i: Succinate-semialdehyde:NADP+ oxidoreductase | 2 H(+) + succinate(2-) + NADPH <-> 4-oxobutanoate + H2O + NADP(+) | intracellular | 1.2.1.16, 1.2.1.79 | MetaCyc_GJI6_390_MONOMER | -
MNXR783_i: L-Citrulline:L-aspartate ligase (AMP-forming) | H(+) + diphosphate(3-) + AMP + (N(omega)-L-arginino)succinate(1-) <-> L-citrulline zwitterion + ATP + L-aspartate(1-) | intracellular | 6.3.4.5 | Bgr_00220 or MetaCyc_GJI6_22_MONOMER | -
MNXR782_i: 2-(Nomega-L-arginino)succinate arginine-lyase (fumarate-forming) | L-argininium(1+) + fumarate(2-) <-> (N(omega)-L-arginino)succinate(1-) | intracellular | 4.3.2.1 | Bgr_19780 or MetaCyc_GJI6_1970_MONOMER | -